Reactions with no subsystem in Shewanella baltica (part 1 of 3)
Subsystem of Shewanella_baltica_A7_bc53__testmultiplegenomes_RAST_fbamodel_SEED_model (TheMEMOLab/SalmonMicrobialGenomeAtlas_SMGA), a genome-scale metabolic model of Shewanella baltica. It holds 302 reactions and 262 genes.

1. succinate dehyrdogenase (rxn10126_c0)
   FADH2 + Ubiquinone-8 => FAD + H+ + Ubiquinol-8  (cytosol_0)
   Genes: Shewanella_baltica_A7_bc53__testmultiplegenomes.RAST.CDS.2078 or Shewanella_baltica_A7_bc53__testmultiplegenomes.RAST.CDS.2079

2. D glucose 6 phosphate aldose ketose isomerase (rxn00558_c0), EC 5.3.1.9
   D-glucose-6-phosphate <=> D-fructose-6-phosphate  (cytosol_0)
   Genes: Shewanella_baltica_A7_bc53__testmultiplegenomes.RAST.CDS.3666

3. 3-Hydroxy-2-methylpropanoate:NAD+ oxidoreductase (rxn01480_c0), EC 1.1.1.31
   NAD + 3-Hydroxyisobutyrate <=> NADH + H+ + 3-Oxo-2-methylpropanoate  (cytosol_0)
   Genes: (Shewanella_baltica_A7_bc53__testmultiplegenomes.RAST.CDS.23 or Shewanella_baltica_A7_bc53__testmultiplegenomes.RAST.CDS.1764) or Shewanella_baltica_A7_bc53__testmultiplegenomes.RAST.CDS.3214

4. 2-Methyl-3-oxopropanoate:NAD+ oxidoreductase (CoA-propanoylating) (rxn00671_c0), EC 1.2.1.27
   NAD + CoA + 3-Oxo-2-methylpropanoate <=> NADH + CO2 + Propionyl-CoA  (cytosol_0)
   Genes: Shewanella_baltica_A7_bc53__testmultiplegenomes.RAST.CDS.3218

5. Dihydrolipoamide:NAD+ oxidoreductase (rxn01241_c0), EC 1.8.1.4
   NAD + Dihydrolipoamide <=> NADH + H+ + Lipoamide  (cytosol_0)
   Genes: Shewanella_baltica_A7_bc53__testmultiplegenomes.RAST.CDS.4397 or Shewanella_baltica_A7_bc53__testmultiplegenomes.RAST.CDS.4397

6. protein dithiol NADP plus oxidoreductase (rxn06526_c0), EC 1.8.1.8
   NADP + Protein dithiol <=> NADPH + H+ + Protein disulfide  (cytosol_0)
   Genes: Shewanella_baltica_A7_bc53__testmultiplegenomes.RAST.CDS.4140

7. Ferredoxin:NADP+ oxidoreductase (rxn05937_c0), EC 1.18.1.2
   NADP + H+ + Reducedferredoxin => NADPH + Oxidizedferredoxin  (cytosol_0)
   Genes: Shewanella_baltica_A7_bc53__testmultiplegenomes.RAST.CDS.719

8. hydrogen ferredoxin oxidoreductase (rxn05759_c0), EC 1.12.7.2, 1.12.99.-
   2 H+ + 2 Reducedferredoxin <=> 2 Oxidizedferredoxin + H2  (cytosol_0)
   Genes: Shewanella_baltica_A7_bc53__testmultiplegenomes.RAST.CDS.3676 or Shewanella_baltica_A7_bc53__testmultiplegenomes.RAST.CDS.4475 or (Shewanella_baltica_A7_bc53__testmultiplegenomes.RAST.CDS.1054 or Shewanella_baltica_A7_bc53__testmultiplegenomes.RAST.CDS.1055) or (Shewanella_baltica_A7_bc53__testmultiplegenomes.RAST.CDS.1052 or Shewanella_baltica_A7_bc53__testmultiplegenomes.RAST.CDS.1053)

9. FACOAL160(ISO) (rxn05250_c0), EC 6.2.1.3
   ATP + CoA + fa6 => PPi + AMP + fa6coa  (cytosol_0)
   Genes: Shewanella_baltica_A7_bc53__testmultiplegenomes.RAST.CDS.3762 or Shewanella_baltica_A7_bc53__testmultiplegenomes.RAST.CDS.1928 or Shewanella_baltica_A7_bc53__testmultiplegenomes.RAST.CDS.393 or Shewanella_baltica_A7_bc53__testmultiplegenomes.RAST.CDS.1927 or Shewanella_baltica_A7_bc53__testmultiplegenomes.RAST.CDS.2836 or Shewanella_baltica_A7_bc53__testmultiplegenomes.RAST.CDS.84 or Shewanella_baltica_A7_bc53__testmultiplegenomes.RAST.CDS.2837

10. isohexadecanoyl-glycerol-3-phosphate O-acyltransferase (rxn10210_c0), EC 2.3.1.15
   Glycerol-3-phosphate + fa6coa => CoA + 1-isohexadecanoyl-sn-glycerol 3-phosphate  (cytosol_0)
   Genes: Shewanella_baltica_A7_bc53__testmultiplegenomes.RAST.CDS.4665

11. Acyl carrier protein acetyltransferase (rxn05457_c0)
   CoA + Myristoyl-ACP <=> Myristoyl-CoA + ACP  (cytosol_0)
   Genes: Shewanella_baltica_A7_bc53__testmultiplegenomes.RAST.CDS.2993

12. myristoyl CoA hydrolase (rxn08441_c0), EC 3.1.2.2
   H2O + Myristoyl-CoA => CoA + H+ + Myristic acid  (cytosol_0)
   Genes: Shewanella_baltica_A7_bc53__testmultiplegenomes.RAST.CDS.1698

13. Lysophospholipase L2 (2-acylglycerophosphoethanolamine, n-C14:0) (rxn08839_c0), EC 3.1.1.5
   H2O + 2-Acyl-sn-glycero-3-phosphoethanolamine tetradecanoyl <=> H+ + Glycerophosphoethanolamine + Myristic acid  (cytosol_0)
   Genes: Shewanella_baltica_A7_bc53__testmultiplegenomes.RAST.CDS.1030 or Shewanella_baltica_A7_bc53__testmultiplegenomes.RAST.CDS.4871

14. Lysophospholipase L1 (2-acylglycerophosphoethanolamine, n-C16:1) (periplasm) (rxn08807_c0), EC 3.1.1.5
   H2O + 1-Acyl-sn-glycero-3-phosphoethanolamine hexadec-9-enoyl <=> H+ + Glycerophosphoethanolamine + hexadecenoate  (cytosol_0)
   Genes: Shewanella_baltica_A7_bc53__testmultiplegenomes.RAST.CDS.1030 or Shewanella_baltica_A7_bc53__testmultiplegenomes.RAST.CDS.4871

15. Lysophospholipase L2 (2-acylglycerophosphoethanolamine, n-C12:0) (rxn08838_c0), EC 3.1.1.5
   H2O + 2-Acyl-sn-glycero-3-phosphoethanolamine dodecanoyl <=> H+ + Glycerophosphoethanolamine + ddca  (cytosol_0)
   Genes: Shewanella_baltica_A7_bc53__testmultiplegenomes.RAST.CDS.1030 or Shewanella_baltica_A7_bc53__testmultiplegenomes.RAST.CDS.4871

16. Lysophospholipase L2 (2-acylglycerophosphoethanolamine, n-C16:0) (rxn08841_c0), EC 3.1.1.5
   H2O + 2-Acyl-sn-glycero-3-phosphoethanolamine (n-C16:0) <=> H+ + Palmitate + Glycerophosphoethanolamine  (cytosol_0)
   Genes: Shewanella_baltica_A7_bc53__testmultiplegenomes.RAST.CDS.1030 or Shewanella_baltica_A7_bc53__testmultiplegenomes.RAST.CDS.4871

17. Lysophospholipase L1 (2-acylglycerophosphotidate, n-C16:0) (periplasm) (rxn08799_c0), EC 3.1.1.5
   H2O + 1-hexadecanoyl-sn-glycerol 3-phosphate <=> 2 H+ + Glycerol-3-phosphate + Palmitate  (cytosol_0)
   Genes: Shewanella_baltica_A7_bc53__testmultiplegenomes.RAST.CDS.1030 or Shewanella_baltica_A7_bc53__testmultiplegenomes.RAST.CDS.4871

18. glycerol-3-phosphate dehydrogenase (menaquinone-8) (rxn08557_c0), EC 1.1.99.5
   Glycerol-3-phosphate + Menaquinone 8 => Glycerone-phosphate + Menaquinol 8  (cytosol_0)
   Genes: Shewanella_baltica_A7_bc53__testmultiplegenomes.RAST.CDS.943

19. Glycerone phosphate phosphohydrolase (alkaline optimum) (rxn00743_c0), EC 3.1.3.1, 3.1.3.2
   H2O + Glycerone-phosphate => Phosphate + Glycerone  (cytosol_0)
   Genes: Shewanella_baltica_A7_bc53__testmultiplegenomes.RAST.CDS.4591 or Shewanella_baltica_A7_bc53__testmultiplegenomes.RAST.CDS.2241 or Shewanella_baltica_A7_bc53__testmultiplegenomes.RAST.CDS.4112 or Shewanella_baltica_A7_bc53__testmultiplegenomes.RAST.CDS.4008 or Shewanella_baltica_A7_bc53__testmultiplegenomes.RAST.CDS.4113

20. fumarate reductase (rxn08527_c0), EC 1.3.99.1
   Fumarate + Menaquinol 8 <=> Succinate + Menaquinone 8  (cytosol_0)
   Genes: Shewanella_baltica_A7_bc53__testmultiplegenomes.RAST.CDS.2078 and Shewanella_baltica_A7_bc53__testmultiplegenomes.RAST.CDS.2079

21. fumarate reductase (rxn08528_c0), EC 1.3.99.1
   Fumarate + 2-Demethylmenaquinol 8 <=> Succinate + 2-Demethylmenaquinone 8  (cytosol_0)
   Genes: Shewanella_baltica_A7_bc53__testmultiplegenomes.RAST.CDS.2079 and Shewanella_baltica_A7_bc53__testmultiplegenomes.RAST.CDS.2078

22. protoporphyrinogen oxidase (anaerobic) (rxn09180_c0), EC 1.3.3.4
   3 Fumarate + ProtoporphyrinogenIX <=> 3 Succinate + Protoporphyrin  (cytosol_0)
   Genes: Shewanella_baltica_A7_bc53__testmultiplegenomes.RAST.CDS.3869 or Shewanella_baltica_A7_bc53__testmultiplegenomes.RAST.CDS.31 or Shewanella_baltica_A7_bc53__testmultiplegenomes.RAST.CDS.29

23. O-Succinyl-L-homoserine succinate-lyase (adding cysteine) (rxn01816_c0), EC 2.5.1.48
   Succinate + H+ + Cystathionine <=> L-Cysteine + O-Succinyl-L-homoserine  (cytosol_0)
   Genes: Shewanella_baltica_A7_bc53__testmultiplegenomes.RAST.CDS.4248

24. Gly-Cys aminopeptidase (rxn12844_c0), EC 3.4.11.2
   H2O + Gly-Cys <=> Glycine + L-Cysteine  (cytosol_0)
   Genes: Shewanella_baltica_A7_bc53__testmultiplegenomes.RAST.CDS.3271 or (Shewanella_baltica_A7_bc53__testmultiplegenomes.RAST.CDS.2736 or Shewanella_baltica_A7_bc53__testmultiplegenomes.RAST.CDS.2793 or Shewanella_baltica_A7_bc53__testmultiplegenomes.RAST.CDS.2794) or (Shewanella_baltica_A7_bc53__testmultiplegenomes.RAST.CDS.2161 or Shewanella_baltica_A7_bc53__testmultiplegenomes.RAST.CDS.962) or (Shewanella_baltica_A7_bc53__testmultiplegenomes.RAST.CDS.923 or Shewanella_baltica_A7_bc53__testmultiplegenomes.RAST.CDS.3474 or Shewanella_baltica_A7_bc53__testmultiplegenomes.RAST.CDS.924) or (Shewanella_baltica_A7_bc53__testmultiplegenomes.RAST.CDS.2794 or Shewanella_baltica_A7_bc53__testmultiplegenomes.RAST.CDS.2793 or Shewanella_baltica_A7_bc53__testmultiplegenomes.RAST.CDS.2736) or Shewanella_baltica_A7_bc53__testmultiplegenomes.RAST.CDS.3965

25. aminopeptidase (rxn12637_c0), EC 3.4.13.18
   H2O + gly-asp-L <=> Glycine + L-Aspartate  (cytosol_0)
   Genes: Shewanella_baltica_A7_bc53__testmultiplegenomes.RAST.CDS.3271 or (Shewanella_baltica_A7_bc53__testmultiplegenomes.RAST.CDS.2736 or Shewanella_baltica_A7_bc53__testmultiplegenomes.RAST.CDS.2794 or Shewanella_baltica_A7_bc53__testmultiplegenomes.RAST.CDS.2793) or (Shewanella_baltica_A7_bc53__testmultiplegenomes.RAST.CDS.962 or Shewanella_baltica_A7_bc53__testmultiplegenomes.RAST.CDS.2161) or (Shewanella_baltica_A7_bc53__testmultiplegenomes.RAST.CDS.923 or Shewanella_baltica_A7_bc53__testmultiplegenomes.RAST.CDS.3474 or Shewanella_baltica_A7_bc53__testmultiplegenomes.RAST.CDS.924) or (Shewanella_baltica_A7_bc53__testmultiplegenomes.RAST.CDS.2794 or Shewanella_baltica_A7_bc53__testmultiplegenomes.RAST.CDS.2793 or Shewanella_baltica_A7_bc53__testmultiplegenomes.RAST.CDS.2736) or Shewanella_baltica_A7_bc53__testmultiplegenomes.RAST.CDS.3965

26. Gly-Phe aminopeptidase (rxn12846_c0), EC 3.4.11.2
   H2O + Gly-Phe <=> Glycine + L-Phenylalanine  (cytosol_0)
   Genes: Shewanella_baltica_A7_bc53__testmultiplegenomes.RAST.CDS.3271 or (Shewanella_baltica_A7_bc53__testmultiplegenomes.RAST.CDS.2793 or Shewanella_baltica_A7_bc53__testmultiplegenomes.RAST.CDS.2794 or Shewanella_baltica_A7_bc53__testmultiplegenomes.RAST.CDS.2736) or (Shewanella_baltica_A7_bc53__testmultiplegenomes.RAST.CDS.2161 or Shewanella_baltica_A7_bc53__testmultiplegenomes.RAST.CDS.962) or (Shewanella_baltica_A7_bc53__testmultiplegenomes.RAST.CDS.923 or Shewanella_baltica_A7_bc53__testmultiplegenomes.RAST.CDS.924 or Shewanella_baltica_A7_bc53__testmultiplegenomes.RAST.CDS.3474) or (Shewanella_baltica_A7_bc53__testmultiplegenomes.RAST.CDS.2793 or Shewanella_baltica_A7_bc53__testmultiplegenomes.RAST.CDS.2794 or Shewanella_baltica_A7_bc53__testmultiplegenomes.RAST.CDS.2736) or Shewanella_baltica_A7_bc53__testmultiplegenomes.RAST.CDS.3965

27. aminopeptidase (rxn12641_c0), EC 3.4.13.18
   H2O + L-alanylglycine <=> Glycine + L-Alanine  (cytosol_0)
   Genes: Shewanella_baltica_A7_bc53__testmultiplegenomes.RAST.CDS.3271 or (Shewanella_baltica_A7_bc53__testmultiplegenomes.RAST.CDS.2736 or Shewanella_baltica_A7_bc53__testmultiplegenomes.RAST.CDS.2793 or Shewanella_baltica_A7_bc53__testmultiplegenomes.RAST.CDS.2794) or (Shewanella_baltica_A7_bc53__testmultiplegenomes.RAST.CDS.2161 or Shewanella_baltica_A7_bc53__testmultiplegenomes.RAST.CDS.962) or (Shewanella_baltica_A7_bc53__testmultiplegenomes.RAST.CDS.924 or Shewanella_baltica_A7_bc53__testmultiplegenomes.RAST.CDS.3474 or Shewanella_baltica_A7_bc53__testmultiplegenomes.RAST.CDS.923) or (Shewanella_baltica_A7_bc53__testmultiplegenomes.RAST.CDS.2794 or Shewanella_baltica_A7_bc53__testmultiplegenomes.RAST.CDS.2793 or Shewanella_baltica_A7_bc53__testmultiplegenomes.RAST.CDS.2736) or Shewanella_baltica_A7_bc53__testmultiplegenomes.RAST.CDS.3965

28. Gly-Try aminopeptidase (rxn12847_c0), EC 3.4.11.2
   H2O + Gly-Tyr <=> Glycine + L-Tyrosine  (cytosol_0)
   Genes: Shewanella_baltica_A7_bc53__testmultiplegenomes.RAST.CDS.3271 or (Shewanella_baltica_A7_bc53__testmultiplegenomes.RAST.CDS.2793 or Shewanella_baltica_A7_bc53__testmultiplegenomes.RAST.CDS.2794 or Shewanella_baltica_A7_bc53__testmultiplegenomes.RAST.CDS.2736) or (Shewanella_baltica_A7_bc53__testmultiplegenomes.RAST.CDS.2161 or Shewanella_baltica_A7_bc53__testmultiplegenomes.RAST.CDS.962) or (Shewanella_baltica_A7_bc53__testmultiplegenomes.RAST.CDS.923 or Shewanella_baltica_A7_bc53__testmultiplegenomes.RAST.CDS.3474 or Shewanella_baltica_A7_bc53__testmultiplegenomes.RAST.CDS.924) or (Shewanella_baltica_A7_bc53__testmultiplegenomes.RAST.CDS.2794 or Shewanella_baltica_A7_bc53__testmultiplegenomes.RAST.CDS.2793 or Shewanella_baltica_A7_bc53__testmultiplegenomes.RAST.CDS.2736) or Shewanella_baltica_A7_bc53__testmultiplegenomes.RAST.CDS.3965

29. aminopeptidase (rxn12646_c0), EC 3.4.13.18
   H2O + Gly-Gln <=> Glycine + L-Glutamine  (cytosol_0)
   Genes: Shewanella_baltica_A7_bc53__testmultiplegenomes.RAST.CDS.3271 or (Shewanella_baltica_A7_bc53__testmultiplegenomes.RAST.CDS.2736 or Shewanella_baltica_A7_bc53__testmultiplegenomes.RAST.CDS.2794 or Shewanella_baltica_A7_bc53__testmultiplegenomes.RAST.CDS.2793) or (Shewanella_baltica_A7_bc53__testmultiplegenomes.RAST.CDS.2161 or Shewanella_baltica_A7_bc53__testmultiplegenomes.RAST.CDS.962) or (Shewanella_baltica_A7_bc53__testmultiplegenomes.RAST.CDS.924 or Shewanella_baltica_A7_bc53__testmultiplegenomes.RAST.CDS.3474 or Shewanella_baltica_A7_bc53__testmultiplegenomes.RAST.CDS.923) or (Shewanella_baltica_A7_bc53__testmultiplegenomes.RAST.CDS.2736 or Shewanella_baltica_A7_bc53__testmultiplegenomes.RAST.CDS.2794 or Shewanella_baltica_A7_bc53__testmultiplegenomes.RAST.CDS.2793) or Shewanella_baltica_A7_bc53__testmultiplegenomes.RAST.CDS.3965

30. methionyl aminopeptidase (rxn12634_c0)
   H2O + gly-glu-L <=> L-Glutamate + Glycine  (cytosol_0)
   Genes: Shewanella_baltica_A7_bc53__testmultiplegenomes.RAST.CDS.3271 or (Shewanella_baltica_A7_bc53__testmultiplegenomes.RAST.CDS.2794 or Shewanella_baltica_A7_bc53__testmultiplegenomes.RAST.CDS.2793 or Shewanella_baltica_A7_bc53__testmultiplegenomes.RAST.CDS.2736) or (Shewanella_baltica_A7_bc53__testmultiplegenomes.RAST.CDS.962 or Shewanella_baltica_A7_bc53__testmultiplegenomes.RAST.CDS.2161) or (Shewanella_baltica_A7_bc53__testmultiplegenomes.RAST.CDS.924 or Shewanella_baltica_A7_bc53__testmultiplegenomes.RAST.CDS.3474 or Shewanella_baltica_A7_bc53__testmultiplegenomes.RAST.CDS.923) or (Shewanella_baltica_A7_bc53__testmultiplegenomes.RAST.CDS.2736 or Shewanella_baltica_A7_bc53__testmultiplegenomes.RAST.CDS.2794 or Shewanella_baltica_A7_bc53__testmultiplegenomes.RAST.CDS.2793) or Shewanella_baltica_A7_bc53__testmultiplegenomes.RAST.CDS.3965

31. 10-Formyltetrahydrofolate:L-glutamate ligase (ADP-forming) (rxn01210_c0), EC 6.3.2.12, 6.3.2.17
   ATP + L-Glutamate + 10-Formyltetrahydrofolate => ADP + Phosphate + H+ + 10-Formyl-THF-L-glutamate  (cytosol_0)
   Genes: Shewanella_baltica_A7_bc53__testmultiplegenomes.RAST.CDS.1785 and Shewanella_baltica_A7_bc53__testmultiplegenomes.RAST.CDS.1785

32. methionyl aminopeptidase (rxn12640_c0)
   H2O + ala-L-glu-L <=> L-Glutamate + L-Alanine  (cytosol_0)
   Genes: Shewanella_baltica_A7_bc53__testmultiplegenomes.RAST.CDS.3271 or (Shewanella_baltica_A7_bc53__testmultiplegenomes.RAST.CDS.2736 or Shewanella_baltica_A7_bc53__testmultiplegenomes.RAST.CDS.2794 or Shewanella_baltica_A7_bc53__testmultiplegenomes.RAST.CDS.2793) or (Shewanella_baltica_A7_bc53__testmultiplegenomes.RAST.CDS.962 or Shewanella_baltica_A7_bc53__testmultiplegenomes.RAST.CDS.2161) or (Shewanella_baltica_A7_bc53__testmultiplegenomes.RAST.CDS.923 or Shewanella_baltica_A7_bc53__testmultiplegenomes.RAST.CDS.924 or Shewanella_baltica_A7_bc53__testmultiplegenomes.RAST.CDS.3474) or (Shewanella_baltica_A7_bc53__testmultiplegenomes.RAST.CDS.2793 or Shewanella_baltica_A7_bc53__testmultiplegenomes.RAST.CDS.2794 or Shewanella_baltica_A7_bc53__testmultiplegenomes.RAST.CDS.2736) or Shewanella_baltica_A7_bc53__testmultiplegenomes.RAST.CDS.3965

33. gamma glutamyltranspeptidase family protein (rxn02792_c0), EC 2.3.2.2
   L-Glutamate + H+ + L-3-Cyanoalanine => H2O + CO2 + gamma-Glutamyl-3-aminopropiononitrile  (cytosol_0)
   Genes: Shewanella_baltica_A7_bc53__testmultiplegenomes.RAST.CDS.725 or Shewanella_baltica_A7_bc53__testmultiplegenomes.RAST.CDS.1906

34. GramNegativeBiomass auto biomass (bio1)
   0.120677 L-Tyrosine + DNA replication + 0.219088 L-Glutamate + 0.50987 Glycine + 0.00280616 Riboflavin + 0.00280616 NAD + 0.0148037 dGTP + 0.00280616 Putrescine + 0.0172389 TTP + 0.00280616 Mg + 0.00280616 Sulfate + 0.00280616 Calomide + 0.00280616 Ubiquinone-8 + 0.00280616 Tetrahydrofolate + 0.285438 L-Lysine + 0.0148037 dCTP + Protein biosynthesis + 0.00280616 ACP + 35.5403 H2O + 0.135407 GTP + 0.00280616 FMN + 0.184355 L-Proline + 0.00280616 UDP-N-acetylglucosamine + 0.00280616 Co2+ + 0.427934 L-Alanine + 0.00280616 10-Formyltetrahydrofolate + 0.0311453 Phosphatidylglycerol dioctadecanoyl + 0.00280616 Cu2+ + 0.00280616 BIOT + 0.00280616 5-Methyltetrahydrofolate + RNA transcription + 0.00280616 FAD + 0.00280616 GSH + 0.241799 L-Isoleucine + 0.375389 L-Leucine + 0.00280616 Fe2+ + 0.00280616 Siroheme + 0.0792636 L-Histidine + 0.0311453 Stearoylcardiolipin (B. subtilis) + 0.219088 L-Glutamine + 0.127801 L-Methionine + 0.154519 L-Phenylalanine + 0.00280616 NADP + 0.00280616 Menaquinone 8 + 0.00280616 fe3 + 0.00280616 TPP + 0.0472019 L-Tryptophan + 0.00280616 CoA + 0.0250106 core oligosaccharide lipid A + 0.00280616 Ca2+ + 0.352233 L-Valine + 0.179456 L-Serine + 0.0250106 Bactoprenyl diphosphate + 0.00280616 S-Adenosyl-L-methionine + 0.00280616 K+ + 0.200831 L-Aspartate + 0.0761465 L-Cysteine + 0.00280616 Spermidine + 0.00280616 Heme + 0.0841036 CTP + 0.0311453 phosphatidylethanolamine dioctadecanoyl + 0.00280616 Pyridoxal phosphate + 0.00280616 Cl- + 0.0908319 UTP + 0.0172389 dATP + 0.211073 L-Threonine + 0.246697 L-Arginine + 40.1102 ATP + 0.0250106 Peptidoglycan polymer (n subunits) + 0.200831 L-Asparagine + 0.00280616 Mn2+ + 0.00280616 Zn2+ + 0.00280616 2-Demethylmenaquinone 8 => Biomass + 39.9972 Phosphate + 0.0250106 Peptidoglycan polymer (n-1 subunits) + 40 ADP + 40 H+ + 0.00280616 Cobinamide + 0.484603 PPi + 0.00280616 apo-ACP + 0.00280616 Dimethylbenzimidazole  (cytosol_0)

35. Peptidoglycan subunit synthesis (rxn10199_c0)
   Undecaprenyl-diphospho-N-acetylmuramoyl--N-acetylglucosamine-L-ala-D-glu-meso-2-6-diaminopimeloyl-D-ala-D-ala + Peptidoglycan polymer (n-1 subunits) <=> Bactoprenyl diphosphate + Peptidoglycan polymer (n subunits)  (cytosol_0)
   Genes: Shewanella_baltica_A7_bc53__testmultiplegenomes.RAST.CDS.4565 or Shewanella_baltica_A7_bc53__testmultiplegenomes.RAST.CDS.664

36. methionyl aminopeptidase (rxn12644_c0)
   H2O + ala-L-Thr-L <=> L-Alanine + L-Threonine  (cytosol_0)
   Genes: Shewanella_baltica_A7_bc53__testmultiplegenomes.RAST.CDS.3271 or (Shewanella_baltica_A7_bc53__testmultiplegenomes.RAST.CDS.2794 or Shewanella_baltica_A7_bc53__testmultiplegenomes.RAST.CDS.2793 or Shewanella_baltica_A7_bc53__testmultiplegenomes.RAST.CDS.2736) or (Shewanella_baltica_A7_bc53__testmultiplegenomes.RAST.CDS.2161 or Shewanella_baltica_A7_bc53__testmultiplegenomes.RAST.CDS.962) or (Shewanella_baltica_A7_bc53__testmultiplegenomes.RAST.CDS.3474 or Shewanella_baltica_A7_bc53__testmultiplegenomes.RAST.CDS.924 or Shewanella_baltica_A7_bc53__testmultiplegenomes.RAST.CDS.923) or (Shewanella_baltica_A7_bc53__testmultiplegenomes.RAST.CDS.2736 or Shewanella_baltica_A7_bc53__testmultiplegenomes.RAST.CDS.2793 or Shewanella_baltica_A7_bc53__testmultiplegenomes.RAST.CDS.2794) or Shewanella_baltica_A7_bc53__testmultiplegenomes.RAST.CDS.3965

37. aminopeptidase (rxn12639_c0), EC 3.4.13.18
   H2O + Ala-Gln <=> L-Alanine + L-Glutamine  (cytosol_0)
   Genes: Shewanella_baltica_A7_bc53__testmultiplegenomes.RAST.CDS.3271 or (Shewanella_baltica_A7_bc53__testmultiplegenomes.RAST.CDS.2794 or Shewanella_baltica_A7_bc53__testmultiplegenomes.RAST.CDS.2793 or Shewanella_baltica_A7_bc53__testmultiplegenomes.RAST.CDS.2736) or (Shewanella_baltica_A7_bc53__testmultiplegenomes.RAST.CDS.962 or Shewanella_baltica_A7_bc53__testmultiplegenomes.RAST.CDS.2161) or (Shewanella_baltica_A7_bc53__testmultiplegenomes.RAST.CDS.924 or Shewanella_baltica_A7_bc53__testmultiplegenomes.RAST.CDS.3474 or Shewanella_baltica_A7_bc53__testmultiplegenomes.RAST.CDS.923) or (Shewanella_baltica_A7_bc53__testmultiplegenomes.RAST.CDS.2793 or Shewanella_baltica_A7_bc53__testmultiplegenomes.RAST.CDS.2794 or Shewanella_baltica_A7_bc53__testmultiplegenomes.RAST.CDS.2736) or Shewanella_baltica_A7_bc53__testmultiplegenomes.RAST.CDS.3965

38. aminopeptidase (rxn12633_c0), EC 3.4.13.18
   H2O + ala-L-asp-L <=> L-Alanine + L-Aspartate  (cytosol_0)
   Genes: Shewanella_baltica_A7_bc53__testmultiplegenomes.RAST.CDS.3271 or (Shewanella_baltica_A7_bc53__testmultiplegenomes.RAST.CDS.2793 or Shewanella_baltica_A7_bc53__testmultiplegenomes.RAST.CDS.2794 or Shewanella_baltica_A7_bc53__testmultiplegenomes.RAST.CDS.2736) or (Shewanella_baltica_A7_bc53__testmultiplegenomes.RAST.CDS.962 or Shewanella_baltica_A7_bc53__testmultiplegenomes.RAST.CDS.2161) or (Shewanella_baltica_A7_bc53__testmultiplegenomes.RAST.CDS.923 or Shewanella_baltica_A7_bc53__testmultiplegenomes.RAST.CDS.924 or Shewanella_baltica_A7_bc53__testmultiplegenomes.RAST.CDS.3474) or (Shewanella_baltica_A7_bc53__testmultiplegenomes.RAST.CDS.2794 or Shewanella_baltica_A7_bc53__testmultiplegenomes.RAST.CDS.2793 or Shewanella_baltica_A7_bc53__testmultiplegenomes.RAST.CDS.2736) or Shewanella_baltica_A7_bc53__testmultiplegenomes.RAST.CDS.3965

39. aminopeptidase (rxn12642_c0), EC 3.4.13.18
   H2O + Ala-His <=> L-Alanine + L-Histidine  (cytosol_0)
   Genes: Shewanella_baltica_A7_bc53__testmultiplegenomes.RAST.CDS.3271 or (Shewanella_baltica_A7_bc53__testmultiplegenomes.RAST.CDS.2736 or Shewanella_baltica_A7_bc53__testmultiplegenomes.RAST.CDS.2794 or Shewanella_baltica_A7_bc53__testmultiplegenomes.RAST.CDS.2793) or (Shewanella_baltica_A7_bc53__testmultiplegenomes.RAST.CDS.962 or Shewanella_baltica_A7_bc53__testmultiplegenomes.RAST.CDS.2161) or (Shewanella_baltica_A7_bc53__testmultiplegenomes.RAST.CDS.924 or Shewanella_baltica_A7_bc53__testmultiplegenomes.RAST.CDS.3474 or Shewanella_baltica_A7_bc53__testmultiplegenomes.RAST.CDS.923) or (Shewanella_baltica_A7_bc53__testmultiplegenomes.RAST.CDS.2793 or Shewanella_baltica_A7_bc53__testmultiplegenomes.RAST.CDS.2794 or Shewanella_baltica_A7_bc53__testmultiplegenomes.RAST.CDS.2736) or Shewanella_baltica_A7_bc53__testmultiplegenomes.RAST.CDS.3965

40. methionyl aminopeptidase (rxn12636_c0)
   H2O + H+ + met-L-ala-L <=> L-Alanine + L-Methionine  (cytosol_0)
   Genes: Shewanella_baltica_A7_bc53__testmultiplegenomes.RAST.CDS.3271 or (Shewanella_baltica_A7_bc53__testmultiplegenomes.RAST.CDS.2793 or Shewanella_baltica_A7_bc53__testmultiplegenomes.RAST.CDS.2794 or Shewanella_baltica_A7_bc53__testmultiplegenomes.RAST.CDS.2736) or (Shewanella_baltica_A7_bc53__testmultiplegenomes.RAST.CDS.962 or Shewanella_baltica_A7_bc53__testmultiplegenomes.RAST.CDS.2161) or (Shewanella_baltica_A7_bc53__testmultiplegenomes.RAST.CDS.923 or Shewanella_baltica_A7_bc53__testmultiplegenomes.RAST.CDS.3474 or Shewanella_baltica_A7_bc53__testmultiplegenomes.RAST.CDS.924) or (Shewanella_baltica_A7_bc53__testmultiplegenomes.RAST.CDS.2736 or Shewanella_baltica_A7_bc53__testmultiplegenomes.RAST.CDS.2794 or Shewanella_baltica_A7_bc53__testmultiplegenomes.RAST.CDS.2793) or Shewanella_baltica_A7_bc53__testmultiplegenomes.RAST.CDS.3965

41. L methionine thioredoxin disulfide S oxidoreductase L methionine R S oxide forming (rxn07439_c0), EC 1.8.4.14
   H2O + L-Methionine + trdox <=> trdrd + L-Methionine (R)-S-oxide  (cytosol_0)
   Genes: Shewanella_baltica_A7_bc53__testmultiplegenomes.RAST.CDS.2157

42. O3 acetyl L serine thiosulfate 2 amino 2 carboxyethyltransferase reducing L cysteine forming (rxn05733_c0), EC 2.5.1.47, 2.5.1.49
   H2S2O3 + O-Acetyl-L-serine + trdrd => Acetate + H+ + Sulfite + L-Cysteine + trdox  (cytosol_0)
   Genes: Shewanella_baltica_A7_bc53__testmultiplegenomes.RAST.CDS.1871

43. phosphoadenylyl-sulfate reductase (glutaredoxin) (rxn09069_c0), EC 1.8.4.8
   3-phosphoadenylylsulfate + glutaredoxin (reduced) <=> Adenosine 3-5-bisphosphate + H+ + Sulfite + glutaredoxin (oxidized)  (cytosol_0)
   Genes: Shewanella_baltica_A7_bc53__testmultiplegenomes.RAST.CDS.2958

44. Adenosine 3 5 bisphosphate 3 phosphohydrolase (rxn00137_c0), EC 3.1.3.7
   H2O + Adenosine 3-5-bisphosphate => Phosphate + AMP  (cytosol_0)
   Genes: Shewanella_baltica_A7_bc53__testmultiplegenomes.RAST.CDS.193 or Shewanella_baltica_A7_bc53__testmultiplegenomes.RAST.CDS.3246

45. ribonucleoside-diphosphate reductase (ADP) (glutaredoxin) (rxn09231_c0)
   ADP + glutaredoxin (reduced) <=> H2O + dADP + glutaredoxin (oxidized)  (cytosol_0)
   Genes: Shewanella_baltica_A7_bc53__testmultiplegenomes.RAST.CDS.2958

46. guanylate kinase (GMP:dATP) (rxn09562_c0)
   H+ + dATP + GMP <=> GDP + dADP  (cytosol_0)
   Genes: Shewanella_baltica_A7_bc53__testmultiplegenomes.RAST.CDS.397

47. ribonucleoside-diphosphate reductase (CDP) (glutaredoxin) (rxn09233_c0)
   CDP + glutaredoxin (reduced) <=> H2O + dCDP + glutaredoxin (oxidized)  (cytosol_0)
   Genes: Shewanella_baltica_A7_bc53__testmultiplegenomes.RAST.CDS.2958

48. ribonucleoside-diphosphate reductase (UDP) (glutaredoxin) (rxn09234_c0)
   UDP + glutaredoxin (reduced) <=> H2O + dUDP + glutaredoxin (oxidized)  (cytosol_0)
   Genes: Shewanella_baltica_A7_bc53__testmultiplegenomes.RAST.CDS.2958

49. peptide-methionine:thioredoxin-disulfide S-oxidoreductase (rxn07438_c0), EC 1.8.4.12
   H2O + trdox + Peptide-L-methionine <=> trdrd + Peptide-L-methionine (R)-S-oxide  (cytosol_0)
   Genes: Shewanella_baltica_A7_bc53__testmultiplegenomes.RAST.CDS.2846 or Shewanella_baltica_A7_bc53__testmultiplegenomes.RAST.CDS.2845

50. AMP sulfite thioredoxin disulfide oxidoreductaseadenosine 5 phosphosulfate forming (rxn05256_c0), EC 1.8.4.10
   APS + trdrd => AMP + H+ + Sulfite + trdox  (cytosol_0)
   Genes: Shewanella_baltica_A7_bc53__testmultiplegenomes.RAST.CDS.3888

51. hydrogen peroxide reductase (thioredoxin) (rxn09296_c0), EC 1.11.1.-
   H2O2 + trdrd => 2 H2O + trdox  (cytosol_0)
   Genes: Shewanella_baltica_A7_bc53__testmultiplegenomes.RAST.CDS.1991

52. aminopeptidase (rxn12635_c0), EC 3.4.13.18
   H2O + Gly-Met <=> Glycine + L-Methionine  (cytosol_0)
   Genes: Shewanella_baltica_A7_bc53__testmultiplegenomes.RAST.CDS.3271 or (Shewanella_baltica_A7_bc53__testmultiplegenomes.RAST.CDS.2794 or Shewanella_baltica_A7_bc53__testmultiplegenomes.RAST.CDS.2793 or Shewanella_baltica_A7_bc53__testmultiplegenomes.RAST.CDS.2736) or (Shewanella_baltica_A7_bc53__testmultiplegenomes.RAST.CDS.962 or Shewanella_baltica_A7_bc53__testmultiplegenomes.RAST.CDS.2161) or (Shewanella_baltica_A7_bc53__testmultiplegenomes.RAST.CDS.923 or Shewanella_baltica_A7_bc53__testmultiplegenomes.RAST.CDS.924 or Shewanella_baltica_A7_bc53__testmultiplegenomes.RAST.CDS.3474) or (Shewanella_baltica_A7_bc53__testmultiplegenomes.RAST.CDS.2736 or Shewanella_baltica_A7_bc53__testmultiplegenomes.RAST.CDS.2793 or Shewanella_baltica_A7_bc53__testmultiplegenomes.RAST.CDS.2794) or Shewanella_baltica_A7_bc53__testmultiplegenomes.RAST.CDS.3965

53. Gly-Leu aminopeptidase (rxn12845_c0), EC 3.4.11.2
   H2O + Gly-Leu <=> Glycine + L-Leucine  (cytosol_0)
   Genes: Shewanella_baltica_A7_bc53__testmultiplegenomes.RAST.CDS.3271 or (Shewanella_baltica_A7_bc53__testmultiplegenomes.RAST.CDS.2736 or Shewanella_baltica_A7_bc53__testmultiplegenomes.RAST.CDS.2793 or Shewanella_baltica_A7_bc53__testmultiplegenomes.RAST.CDS.2794) or (Shewanella_baltica_A7_bc53__testmultiplegenomes.RAST.CDS.2161 or Shewanella_baltica_A7_bc53__testmultiplegenomes.RAST.CDS.962) or (Shewanella_baltica_A7_bc53__testmultiplegenomes.RAST.CDS.924 or Shewanella_baltica_A7_bc53__testmultiplegenomes.RAST.CDS.3474 or Shewanella_baltica_A7_bc53__testmultiplegenomes.RAST.CDS.923) or (Shewanella_baltica_A7_bc53__testmultiplegenomes.RAST.CDS.2736 or Shewanella_baltica_A7_bc53__testmultiplegenomes.RAST.CDS.2794 or Shewanella_baltica_A7_bc53__testmultiplegenomes.RAST.CDS.2793) or Shewanella_baltica_A7_bc53__testmultiplegenomes.RAST.CDS.3965

54. methionyl aminopeptidase (rxn12645_c0)
   H2O + gly-asn-L <=> Glycine + L-Asparagine  (cytosol_0)
   Genes: Shewanella_baltica_A7_bc53__testmultiplegenomes.RAST.CDS.3271 or (Shewanella_baltica_A7_bc53__testmultiplegenomes.RAST.CDS.2793 or Shewanella_baltica_A7_bc53__testmultiplegenomes.RAST.CDS.2794 or Shewanella_baltica_A7_bc53__testmultiplegenomes.RAST.CDS.2736) or (Shewanella_baltica_A7_bc53__testmultiplegenomes.RAST.CDS.962 or Shewanella_baltica_A7_bc53__testmultiplegenomes.RAST.CDS.2161) or (Shewanella_baltica_A7_bc53__testmultiplegenomes.RAST.CDS.923 or Shewanella_baltica_A7_bc53__testmultiplegenomes.RAST.CDS.924 or Shewanella_baltica_A7_bc53__testmultiplegenomes.RAST.CDS.3474) or (Shewanella_baltica_A7_bc53__testmultiplegenomes.RAST.CDS.2794 or Shewanella_baltica_A7_bc53__testmultiplegenomes.RAST.CDS.2793 or Shewanella_baltica_A7_bc53__testmultiplegenomes.RAST.CDS.2736) or Shewanella_baltica_A7_bc53__testmultiplegenomes.RAST.CDS.3965

55. L phenylalanine tetrahydrobiopterin oxygen oxidoreductase4 hydroxylating (rxn04989_c0), EC 1.14.16.1
   O2 + L-Phenylalanine + Tetrahydrobiopterin => L-Tyrosine + 4a-Hydroxytetrahydrobiopterin  (cytosol_0)
   Genes: Shewanella_baltica_A7_bc53__testmultiplegenomes.RAST.CDS.3234

56. 4a-hydroxytetrahydrobiopterin hydro-lyase (rxn03236_c0), EC 4.2.1.96
   4a-Hydroxytetrahydrobiopterin <=> H2O + Dihydrobiopterin  (cytosol_0)
   Genes: Shewanella_baltica_A7_bc53__testmultiplegenomes.RAST.CDS.3233

57. quinone reductase (rxn08976_c0), EC 1.6.5.2, 1.6.5.3
   NADH + H+ + 2-Demethylmenaquinone 8 => NAD + 2-Demethylmenaquinol 8  (cytosol_0)
   Genes: Shewanella_baltica_A7_bc53__testmultiplegenomes.RAST.CDS.3642

58. NADH dehydrogenase (menaquinone-8 & 0 protons) (rxn08971_c0), EC 1.6.5.3
   NADH + H+ + Menaquinone 8 => NAD + Menaquinol 8  (cytosol_0)
   Genes: Shewanella_baltica_A7_bc53__testmultiplegenomes.RAST.CDS.3642

59. Trimethylamine N-oxide reductase (menaquinol 8) (rxn09313_c0)
   H+ + (CH3)3NO + Menaquinol 8 <=> H2O + (CH3)3N + Menaquinone 8  (cytosol_0)
   Genes: Shewanella_baltica_A7_bc53__testmultiplegenomes.RAST.CDS.1228 or Shewanella_baltica_A7_bc53__testmultiplegenomes.RAST.CDS.1229

60. dihydroorotic acid (menaquinone-8) (rxn08336_c0), EC 1.3.3.1
   S-Dihydroorotate + Menaquinone 8 => Orotate + Menaquinol 8  (cytosol_0)
   Genes: Shewanella_baltica_A7_bc53__testmultiplegenomes.RAST.CDS.2170

61. isopentadecanoyl-CDPdiacylglycerol:sn-glycerol-3-phosphate 3-phosphatidyltransferase (rxn10262_c0), EC 2.7.8.5
   Glycerol-3-phosphate + CDP-1,2-diisopentadecanoylglycerol <=> CMP + Diisopentadecanoylphosphatidylglycerophosphate  (cytosol_0)
   Genes: Shewanella_baltica_A7_bc53__testmultiplegenomes.RAST.CDS.1981

62. isopentadecanoyl-Phosphatidylglycerophosphate phosphohydrolase (rxn10268_c0), EC 3.1.3.27
   H2O + Diisopentadecanoylphosphatidylglycerophosphate => Phosphate + H+ + Diisopentadecanoylphosphatidylglycerol  (cytosol_0)
   Genes: Shewanella_baltica_A7_bc53__testmultiplegenomes.RAST.CDS.1297 or Shewanella_baltica_A7_bc53__testmultiplegenomes.RAST.CDS.4465

63. anteisopentadecanoyl-glycerol-3-phosphate O-acyltransferase (rxn10209_c0), EC 2.3.1.15
   Glycerol-3-phosphate + fa4coa => CoA + 1-anteisopentadecanoyl-sn-glycerol 3-phosphate  (cytosol_0)
   Genes: Shewanella_baltica_A7_bc53__testmultiplegenomes.RAST.CDS.4665

64. isoheptadecanoyl-glycerol-3-phosphate O-acyltransferase (rxn10205_c0), EC 2.3.1.15
   Glycerol-3-phosphate + fa11coa => CoA + 1-isoheptadecanoyl-sn-glycerol 3-phosphate  (cytosol_0)
   Genes: Shewanella_baltica_A7_bc53__testmultiplegenomes.RAST.CDS.4665

65. Lysophospholipase L2 (2-acylglycerophosphotidate, n-C12:0) (rxn08817_c0), EC 3.1.1.5
   H2O + 2-dodecanoyl-sn-glycerol 3-phosphate <=> 2 H+ + Glycerol-3-phosphate + ddca  (cytosol_0)
   Genes: Shewanella_baltica_A7_bc53__testmultiplegenomes.RAST.CDS.1030 or Shewanella_baltica_A7_bc53__testmultiplegenomes.RAST.CDS.4871

66. Lysophospholipase L1 (2-acylglycerophosphotidate, n-C12:0) (periplasm) (rxn08796_c0), EC 3.1.1.5
   H2O + 1-dodecanoyl-sn-glycerol 3-phosphate <=> H+ + Glycerol-3-phosphate + ddca  (cytosol_0)
   Genes: Shewanella_baltica_A7_bc53__testmultiplegenomes.RAST.CDS.1030 or Shewanella_baltica_A7_bc53__testmultiplegenomes.RAST.CDS.4871

67. Lysophospholipase L2 (2-acylglycerophosphotidate, n-C18:1) (rxn08823_c0), EC 3.1.1.5
   H2O + 2-octadec-11-enoyl-sn-glycerol 3-phosphate <=> 2 H+ + Glycerol-3-phosphate + octadecenoate  (cytosol_0)
   Genes: Shewanella_baltica_A7_bc53__testmultiplegenomes.RAST.CDS.1030 or Shewanella_baltica_A7_bc53__testmultiplegenomes.RAST.CDS.4871

68. Lysophospholipase L1 (2-acylglycerophosphotidate, n-C18:1) (periplasm) (rxn08802_c0), EC 3.1.1.5
   H2O + 1-octadec-11-enoyl-sn-glycerol 3-phosphate <=> 2 H+ + Glycerol-3-phosphate + octadecenoate  (cytosol_0)
   Genes: Shewanella_baltica_A7_bc53__testmultiplegenomes.RAST.CDS.1030 or Shewanella_baltica_A7_bc53__testmultiplegenomes.RAST.CDS.4871

69. anteisopentadecanoyl-CDPdiacylglycerol:sn-glycerol-3-phosphate 3-phosphatidyltransferase (rxn10263_c0), EC 2.7.8.5
   Glycerol-3-phosphate + CDP-1,2-dianteisopentadecanoylglycerol <=> CMP + Dianteisopentadecanoylphosphatidylglycerophosphate  (cytosol_0)
   Genes: Shewanella_baltica_A7_bc53__testmultiplegenomes.RAST.CDS.1981

70. anteisopentadecanoyl-Phosphatidylglycerophosphate phosphohydrolase (rxn10269_c0), EC 3.1.3.27
   H2O + Dianteisopentadecanoylphosphatidylglycerophosphate => Phosphate + H+ + Dianteisopentadecanoylphosphatidylglycerol  (cytosol_0)
   Genes: Shewanella_baltica_A7_bc53__testmultiplegenomes.RAST.CDS.1297 or Shewanella_baltica_A7_bc53__testmultiplegenomes.RAST.CDS.4465

71. glycerol-3-phosphate acyltransferase (C18:0) (rxn08551_c0), EC 2.3.1.15
   H+ + Glycerol-3-phosphate + Octadecanoyl-ACP => ACP + 1-octadecanoyl-sn-glycerol 3-phosphate  (cytosol_0)
   Genes: Shewanella_baltica_A7_bc53__testmultiplegenomes.RAST.CDS.4665

72. stearyl-ACP:[acyl-carrier-protein] transferase (rxn05459_c0), EC 2.3.1.3
   CoA + H+ + Octodecanoyl-ACP <=> strcoa + ACP  (cytosol_0)
   Genes: Shewanella_baltica_A7_bc53__testmultiplegenomes.RAST.CDS.2993

73. acyl-[acyl-carrier-protein] synthetase  (n-C16:1) (rxn08017_c0), EC 6.2.1.20
   ATP + ACP + hexadecenoate => PPi + AMP + 2 H+ + Hexadecenoyl-ACP  (cytosol_0)
   Genes: Shewanella_baltica_A7_bc53__testmultiplegenomes.RAST.CDS.196 or (Shewanella_baltica_A7_bc53__testmultiplegenomes.RAST.CDS.2991 or Shewanella_baltica_A7_bc53__testmultiplegenomes.RAST.CDS.382 or Shewanella_baltica_A7_bc53__testmultiplegenomes.RAST.CDS.383)

74. glycerol-3-phosphate acyltransferase (C16:1) (rxn08550_c0), EC 2.3.1.15
   2 H+ + Glycerol-3-phosphate + Hexadecenoyl-ACP => ACP + 1-hexadec-9-enoyl-sn-glycerol 3-phosphate  (cytosol_0)
   Genes: Shewanella_baltica_A7_bc53__testmultiplegenomes.RAST.CDS.4665

75. palmitate acyl carrier protein ligase (rxn08016_c0), EC 6.2.1.20
   ATP + Palmitate + ACP => PPi + AMP + 2 H+ + Palmitoyl-ACP  (cytosol_0)
   Genes: Shewanella_baltica_A7_bc53__testmultiplegenomes.RAST.CDS.196

76. glycerol-3-phosphate acyltransferase (C16:0) (rxn08549_c0), EC 2.3.1.15
   2 H+ + Glycerol-3-phosphate + Palmitoyl-ACP => ACP + 1-hexadecanoyl-sn-glycerol 3-phosphate  (cytosol_0)
   Genes: Shewanella_baltica_A7_bc53__testmultiplegenomes.RAST.CDS.4665 or (Shewanella_baltica_A7_bc53__testmultiplegenomes.RAST.CDS.383 or Shewanella_baltica_A7_bc53__testmultiplegenomes.RAST.CDS.2991 or Shewanella_baltica_A7_bc53__testmultiplegenomes.RAST.CDS.382)

77. acyl-[acyl-carrier-protein] synthetase  (n-C8:0) (rxn08022_c0), EC 6.2.1.20, 6.2.1.47
   ATP + octanoate + ACP => PPi + AMP + H+ + Octanoyl-ACP  (cytosol_0)
   Genes: Shewanella_baltica_A7_bc53__testmultiplegenomes.RAST.CDS.196

78. laurate acyl carrier protein ligase (rxn08020_c0), EC 6.2.1.20
   ATP + ddca + ACP => PPi + AMP + H+ + Dodecanoyl-ACP  (cytosol_0)
   Genes: (Shewanella_baltica_A7_bc53__testmultiplegenomes.RAST.CDS.383 or Shewanella_baltica_A7_bc53__testmultiplegenomes.RAST.CDS.2991 or Shewanella_baltica_A7_bc53__testmultiplegenomes.RAST.CDS.382) or Shewanella_baltica_A7_bc53__testmultiplegenomes.RAST.CDS.196

79. glycerol-3-phosphate acyltransferase (C12:0) (rxn08546_c0), EC 2.3.1.15
   Glycerol-3-phosphate + Dodecanoyl-ACP => ACP + 1-dodecanoyl-sn-glycerol 3-phosphate  (cytosol_0)
   Genes: Shewanella_baltica_A7_bc53__testmultiplegenomes.RAST.CDS.4665 or (Shewanella_baltica_A7_bc53__testmultiplegenomes.RAST.CDS.2991 or Shewanella_baltica_A7_bc53__testmultiplegenomes.RAST.CDS.382 or Shewanella_baltica_A7_bc53__testmultiplegenomes.RAST.CDS.383)

80. acyl-[acyl-carrier-protein] synthetase  (n-C14:1) (rxn08015_c0), EC 6.2.1.20
   ATP + ACP + tetradecenoate => PPi + AMP + 2 H+ + Tetradecenoyl-ACP  (cytosol_0)
   Genes: Shewanella_baltica_A7_bc53__testmultiplegenomes.RAST.CDS.383 or Shewanella_baltica_A7_bc53__testmultiplegenomes.RAST.CDS.2991 or Shewanella_baltica_A7_bc53__testmultiplegenomes.RAST.CDS.382

81. glycerol-3-phosphate acyltransferase (C14:1) (rxn08548_c0), EC 2.3.1.15
   2 H+ + Glycerol-3-phosphate + Tetradecenoyl-ACP => ACP + 1-tetradec-7-enoyl-sn-glycerol 3-phosphate  (cytosol_0)
   Genes: Shewanella_baltica_A7_bc53__testmultiplegenomes.RAST.CDS.4665 or (Shewanella_baltica_A7_bc53__testmultiplegenomes.RAST.CDS.2991 or Shewanella_baltica_A7_bc53__testmultiplegenomes.RAST.CDS.382 or Shewanella_baltica_A7_bc53__testmultiplegenomes.RAST.CDS.383)

82. Lysophospholipase L1 (2-acylglycerophosphotidate, n-C14:1) (periplasm) (rxn08798_c0), EC 3.1.1.5
   H2O + 1-tetradec-7-enoyl-sn-glycerol 3-phosphate => 2 H+ + Glycerol-3-phosphate + tetradecenoate  (cytosol_0)
   Genes: Shewanella_baltica_A7_bc53__testmultiplegenomes.RAST.CDS.1030 or Shewanella_baltica_A7_bc53__testmultiplegenomes.RAST.CDS.4871

83. Phosphatidylglycerol synthase (n-C16:0) (rxn09111_c0), EC 2.7.8.5
   Glycerol-3-phosphate + CDP-1,2-dihexadecanoylglycerol <=> CMP + Phosphatidylglycerophosphate dihexadecanoyl  (cytosol_0)
   Genes: Shewanella_baltica_A7_bc53__testmultiplegenomes.RAST.CDS.1981